De Novo Triacylglycerol Biosynthesis TG(22:5(4Z,7Z,10Z,13Z,16Z)/22:5(7Z,10Z,13Z,16Z,19Z)/18:3(9Z,12Z,15Z)) (SMP0025613, PW026488)

Organism: Homo sapiens
Category: Metabolic

Summary:
A triglyceride (TG, triacylglycerol, TAG, or triacylglyceride) is an ester derived from glycerol and three fatty acids. Triglycerides are the main constituents of body fat in humans and other animals, as well as vegetable fat. They are also present in the blood to enable the bidirectional transference of adipose fat and blood glucose from the liver, and are a major component of human skin oils. (Wikipedia) De novo biosynthesis of triglycerides is also known as the phosphatidic acid pathway, and it is mainly associated with the liver and adipose tissue. All membrane-localized enzymes are coloured dark green in the image. First, dihydroxyacetone phosphate (or glycerone phosphate) from glycolysis is used by the cytosolic enzyme glycerol-3-phosphate dehydrogenase [NAD(+)] to synthesize sn-glycerol 3-phosphate. Second, the mitochondrial outer membrane enzyme glycerol-3-phosphate acyltransferase esterifies an acyl-group to the sn-1 position of sn-glycerol 3-phosphate to form 1-acyl-sn-glycerol 3-phosphate (lysophosphatidic acid or LPA). The next three steps are localized to the endoplasmic reticulum membrane. The enzyme 1-acyl-sn-glycerol-3-phosphate acyltransferase converts LPA into phosphatidic acid (1,2-diacyl-sn-glycerol 3-phosphate) by esterifying an acyl-group to the sn-2 position of the glycerol backbone. Next, magnesium-dependent phosphatidate phosphatase catalyzes the conversion of phosphatidic acid into diacylglycerol. Last, the enzyme diacylglycerol O-acyltransferase synthesizes triacylglycerol from diacylglycerol and a fatty acyl-CoA.

Reactions:
1. NADH + Dihydroxyacetone phosphate + Hydrogen Ion => NAD + Glycerol 3-phosphate; catalyst: Glycerol-3-phosphate dehydrogenase [NAD(+)], cytoplasmic (GPD1)
2. Osbondoyl-CoA + Glycerol 3-phosphate => Coenzyme A + LPA(22:5(4Z,7Z,10Z,13Z,16Z)/0:0); catalyst: Glycerol-3-phosphate acyltransferase 1, mitochondrial (GPAM)
3. Clupanodonoyl-CoA + LPA(22:5(4Z,7Z,10Z,13Z,16Z)/0:0) => Coenzyme A + PA(22:5(4Z,7Z,10Z,13Z,16Z)/22:5(7Z,10Z,13Z,16Z,19Z)); catalyst: 1-acyl-sn-glycerol-3-phosphate acyltransferase alpha (AGPAT1)
4. Water + PA(22:5(4Z,7Z,10Z,13Z,16Z)/22:5(7Z,10Z,13Z,16Z,19Z)) => DG(22:5(4Z,7Z,10Z,13Z,16Z)/22:5(7Z,10Z,13Z,16Z,19Z)/0:0) + Phosphate; catalyst: Phosphatidate phosphatase LPIN1 (LPIN1)
5. DG(22:5(4Z,7Z,10Z,13Z,16Z)/22:5(7Z,10Z,13Z,16Z,19Z)/0:0) + alpha-Linolenoyl-CoA => Coenzyme A + TG(22:5(4Z,7Z,10Z,13Z,16Z)/22:5(7Z,10Z,13Z,16Z,19Z)/18:3(9Z,12Z,15Z)); catalyst: Diacylglycerol O-acyltransferase 1 (DGAT1)

Linked pathways:
Glycolysis via Dihydroxyacetone phosphate

Proteins:
Glycerol-3-phosphate acyltransferase 1, mitochondrial (GPAM, Q9HCL2); Glycerol-3-phosphate dehydrogenase [NAD(+)], cytoplasmic (GPD1, P21695); 1-acyl-sn-glycerol-3-phosphate acyltransferase alpha (AGPAT1, Q99943); Diacylglycerol O-acyltransferase 1 (DGAT1, O75907); Phosphatidate phosphatase LPIN1 (LPIN1, Q14693)

Metabolites:
Clupanodonoyl-CoA; Coenzyme A; DG(22:5(4Z,7Z,10Z,13Z,16Z)/22:5(7Z,10Z,13Z,16Z,19Z)/0:0); Dihydroxyacetone phosphate; Glycerol 3-phosphate; Hydrogen Ion; LPA(22:5(4Z,7Z,10Z,13Z,16Z)/0:0); NAD; NADH; Osbondoyl-CoA; PA(22:5(4Z,7Z,10Z,13Z,16Z)/22:5(7Z,10Z,13Z,16Z,19Z)); Phosphate; TG(22:5(4Z,7Z,10Z,13Z,16Z)/22:5(7Z,10Z,13Z,16Z,19Z)/18:3(9Z,12Z,15Z)); Water; alpha-Linolenoyl-CoA

References:
PMID 18238778, PMID 21873652, PMID 16214399, PMID 8944226, PMID 24549054, PMID 7772607, PMID 14702039, PMID 17974005